AGORA 1.03 Raoultella planticola ATCC 33531: Terpenoid backbone biosynthesis
Organism: Raoultella planticola ATCC 33531
14 reactions and 9 genes.

- Glyceraldehyde 3-phosphate + H+ + pyruvate -> CO2 + 1-deoxy-D-xylulose 5-phosphate in the cytosol. 1-deoxy-D-xylulose 5-phosphate synthase (EC 2.2.1.7), encoded by g.242501.CDS.5074.
- 1-deoxy-D-xylulose 5-phosphate + H+ + NADPH <-> 2-C-methyl-D-erythritol 4-phosphate + NADP+ in the cytosol. 1-deoxy-D-xylulose reductoisomerase, reversible, encoded by g.242501.CDS.93.
- 2-C-methyl-D-erythritol 4-phosphate + CTP + H+ -> 4-(cytidine 5-diphospho)-2-C-methyl-D-erythritol + Diphosphate in the cytosol. 2-C-methyl-D-erythritol 4-phosphate cytidylyltransferase (EC 2.7.7.60), encoded by g.242501.CDS.1370.
- 4-(cytidine 5-diphospho)-2-C-methyl-D-erythritol + ATP -> 2-phospho-4-(cytidine 5-diphospho)-2-C-methyl-D-erythritol + ADP + H+ in the cytosol. 4-(cytidine 5-diphospho)-2-C-methyl-D-erythritol kinase (EC 2.7.1.148), encoded by g.242501.CDS.3594.
- 2-phospho-4-(cytidine 5-diphospho)-2-C-methyl-D-erythritol -> 2-C-methyl-D-erythritol 2,4-cyclodiphosphate + CMP in the cytosol. 2-C-methyl-D-erythritol 2,4-cyclodiphosphate synthase (EC 4.6.1.12), encoded by g.242501.CDS.1481.
- 2-C-methyl-D-erythritol 2,4-cyclodiphosphate + NADH -> 1-hydroxy-2-methyl-2-(E)-butenyl 4-diphosphate + H2O + NAD+ in the cytosol. 2C-methyl-D-erythritol 2,4 cyclodiphosphate dehydratase, encoded by g.242501.CDS.2886.
- 1-hydroxy-2-methyl-2-(E)-butenyl 4-diphosphate + H+ + NADH -> Dimethylallyl diphosphate + H2O + NAD+ in the cytosol. 1-hydroxy-2-methyl-2-(E)-butenyl 4-diphosphate reductase (dmpp) (EC 1.17.1.2), encoded by g.242501.CDS.40.
- 1-hydroxy-2-methyl-2-(E)-butenyl 4-diphosphate + H+ + NADPH <-> Dimethylallyl diphosphate + H2O + NADP+ in the cytosol. 4-hydroxy-3-methylbut-2-enyl diphosphate reductase (NADP), reversible, encoded by g.242501.CDS.40.
- 1-hydroxy-2-methyl-2-(E)-butenyl 4-diphosphate + H+ + NADH -> H2O + Isopentenyl diphosphate + NAD+ in the cytosol. 1-hydroxy-2-methyl-2-(E)-butenyl 4-diphosphate reductase (ipdp) (EC 1.17.1.2), encoded by g.242501.CDS.40.
- 2-trans,6-trans,10-trans-geranylgeranyl diphosphate(3-) + Isopentenyl diphosphate -> all-trans-Pentaprenyl diphosphate + Diphosphate in the cytosol. geranylgeranyltranstransferase (EC 2.5.1.81), encoded by g.242501.CDS.5217 or g.242501.CDS.1435.
- Isopentenyl diphosphate + all-trans-Pentaprenyl diphosphate -> all-trans-Hexaprenyl diphosphate + Diphosphate in the cytosol. trans-pentaprenyltranstransferase (EC 2.5.1.-), encoded by g.242501.CDS.5217 or g.242501.CDS.1435.
- all-trans-Hexaprenyl diphosphate + Isopentenyl diphosphate -> all-trans-Heptaprenyl diphosphate + Diphosphate in the cytosol. trans-hexaprenyltranstransferase (EC 2.5.1.-), encoded by g.242501.CDS.5217 or g.242501.CDS.1435.
- all-trans-Heptaprenyl diphosphate + Isopentenyl diphosphate -> all-trans-Octaprenyl diphosphate + Diphosphate in the cytosol. all-trans-Heptaprenyltransferase, encoded by g.242501.CDS.1435 or g.242501.CDS.5217.
- 1-hydroxy-2-methyl-2-(E)-butenyl 4-diphosphate + H+ + NADPH -> H2O + Isopentenyl diphosphate + NADP+ in the cytosol. isopentenyl-diphosphateNAD(P)+ oxidoreductase, encoded by g.242501.CDS.40.